One carbon pool by folate in an organism or community that the file does not name
Subsystem of iJV803_M_album_BG8_GEM (juanvillada/iJV803), a genome-scale metabolic model of an organism or community that the file does not name. It holds 10 reactions and 11 genes.
The model file names no subsystems; reactions are grouped by the subsystem or pathway that their identifiers have in BiGG, VMH, KEGG or MetaCyc, so a group may be only a fragment of its pathway.

1. 5-methyltetrahydrofolate:NADP+ oxidoreductase (rxn00910_c), EC 1.5.1.20
   NADP-c + 5-Methyltetrahydrofolate-c ⇌ H-e + NADPH-c + 5-10-Methylenetetrahydrofolate-c  (cytosol)
   Genes: Malb_934

2. 5-methyltetrahydrofolate:NAD+ oxidoreductase (rxn04954_c), EC 1.5.1.20
   NAD-c + 5-Methyltetrahydrofolate-c ⇌ H-e + NADH-c + 5-10-Methylenetetrahydrofolate-c  (cytosol)
   Genes: Malb_934

3. 5,10-methylenetetrahydrofolate:NADP+ oxidoreductase (rxn00907), EC 1.5.1.5
   NADP-c + 5-10-Methylenetetrahydrofolate-c ⇌ NADPH-c + 5-10-Methenyltetrahydrofolate-c  (cytosol)
   Genes: Malb_1692 or Malb_1272

4. 5,10-Methenyltetrahydrofolate 5-hydrolase(decyclizing) (rxn01211_c), EC 3.5.4.9
   H2O-e + 5-10-Methenyltetrahydrofolate-c ⇌ H-e + 10-Formyltetrahydrofolate-c  (cytosol)
   Genes: Malb_3533

5. 5-Formyltetrahydrofolate:L-glutamate N-formiminotransferase (rxn02283_c), EC 2.1.2.5
   L-Glutamate-c + 5-Formyltetrahydrofolate-c ⇌ H-e + Tetrahydrofolate-c + N-Formyl-L-glutamate-c  (cytosol)
   Genes: Malb_3819

6. Dihydrofolate:NADP+ oxidoreductase (rxn01602_c), EC 1.5.1.3
   NADP-c + Dihydrofolate-c ⇌ H-e + NADPH-c + Folate-c  (cytosol)
   Genes: Malb_16 or Malb_450 or Malb_335

7. 5,6,7,8-Tetrahydrofolate:NADP+ oxidoreductase (rxn00686_c), EC 1.5.1.3
   NADP-c + Tetrahydrofolate-c ⇌ H-e + NADPH-c + Dihydrofolate-c  (cytosol)
   Genes: Malb_450 or Malb_16 or Malb_335

8. Formate:tetrahydrofolate ligase (ADP-forming) (rxn00690_c), EC 6.3.4.3
   ATP-c + Formate-e + Tetrahydrofolate-c → ADP-c + Phosphate-e + 10-Formyltetrahydrofolate-c  (cytosol)
   Genes: Malb_3533

9. 5-Formiminotetrahydrofolate ammonia-lyase (cyclizing) (rxn01654_c), EC 4.3.1.4
   NH3-e + 5-10-Methenyltetrahydrofolate-c → 2 H-e + 5-Formiminotetrahydrofolate-c  (cytosol)
   Genes: Malb_295

10. 5-Formyltetrahydrofolate cyclo-ligase (ADP-forming) (rxn01653_c), EC 6.3.3.2
   ATP-c + 5-Formyltetrahydrofolate-c → ADP-c + Phosphate-e + 5-10-Methenyltetrahydrofolate-c  (cytosol)
   Genes: Malb_1283 or Malb_1540

Genes: Malb_934, Malb_3819, Malb_3533, Malb_295, Malb_1283, Malb_1540, Malb_16, Malb_450, Malb_335, Malb_1692, Malb_1272